NT5020 (franciscozorrilla/melanie_screen_GEMs): Valine, leucine, and isoleucine metabolism
Organism: an organism or community that the file does not name
4 reactions and 2 genes.
The model file names no subsystems; reactions are grouped by the subsystem or pathway that their identifiers have in BiGG, VMH, KEGG or MetaCyc, so a group may be only a fragment of its pathway.

1. Isoleucine transaminase (ILETA), EC 2.6.1.42
   2-Oxoglutarate + L-Isoleucine <-> (S)-3-Methyl-2-oxopentanoate + L-Glutamate  (cytosol)
   Genes: NC_014370_1_822

2. Leucine transaminase (LEUTA), EC 2.6.1.67
   2-Oxoglutarate + L-Leucine <-> 4-Methyl-2-oxopentanoate + L-Glutamate  (cytosol)
   Genes: NC_014370_1_822

3. Valine transaminase (VALTA), EC 2.6.1.6
   2-Oxoglutarate + L-Valine <-> 3-Methyl-2-oxobutanoate + L-Glutamate  (cytosol)
   Genes: NC_014370_1_822

4. L-threonine deaminase (THRD_L), EC 4.3.1.19
   L-Threonine -> 2-Oxobutanoate + Ammonium  (cytosol)
   Genes: NC_014370_1_801